One subsystem of KBase model GCF_000092925.1, a genome-scale metabolic model of Ancylobacter novellus DSM 506: 13 reactions and 12 genes.
The model file names no subsystems; reactions are grouped by the subsystem or pathway that their identifiers have in BiGG, VMH, KEGG or MetaCyc, so a group may be only a fragment of its pathway.

reaction | equation | compartment | EC | gene rule | PMID
chorismate:L-glutamine aminotransferase | L-Glutamine + Chorismate <=> L-Glutamate + ADC | cytosol | 2.6.1.85 | SNOV_RS11400 or SNOV_RS09085 or SNOV_RS11395 | -
7,8-dihydropteroate:L-glutamate ligase (ADP-forming) | ATP + L-Glutamate + Dihydropteroate => ADP + Phosphate + H+ + Dihydrofolate | cytosol | 6.3.2.12, 6.3.2.17 | SNOV_RS19525 | -
Tetrahydrofolate:L-glutamate gamma-ligase (ADP-forming) | ATP + L-Glutamate + Tetrahydrofolate => ADP + Phosphate + H+ + THF-L-glutamate | cytosol | 6.3.2.17 | SNOV_RS19525 | -
4-amino-4-deoxychorismate pyruvate-lyase | ADC => Pyruvate + H+ + ABEE | cytosol | 4.1.3.38 | SNOV_RS11405 | -
2-amino-4-hydroxy-6-hydroxymethyl-7,8-dihydropteridine-diphosphate:4-aminobenzoate 2-amino-4-hydroxydihydropteridine-6-methenyltransferase | ABEE + 2-Amino-4-hydroxy-6-hydroxymethyl-7-8-dihydropteridinediphosphate => PPi + H+ + Dihydropteroate | cytosol | 2.5.1.15 | SNOV_RS03315 and SNOV_RS05070 | -
2-amino-4-hydroxy-6-hydroxymethyl-7,8-dihydropteridine:4-aminobenzoate 2-amino-4-hydroxydihydropteridine-6-methenyltransferase | ABEE + 6-hydroxymethyl dihydropterin <=> H2O + Dihydropteroate | cytosol | 2.5.1.15 | SNOV_RS03315 and SNOV_RS05070 | -
GTP 8,9-hydrolase | H2O + GTP => Formamidopyrimidine nucleoside triphosphate | cytosol | 3.5.4.16 | SNOV_RS10090 | -
formamidopyrimidine nucleoside triphosphate amidohydrolase | H2O + Formamidopyrimidine nucleoside triphosphate <=> Formate + H+ + 2,5-Diaminopyrimidine nucleoside triphosphate | cytosol | 3.5.4.16 | SNOV_RS10090 | -
2,5-Diaminopyrimidine nucleoside triphosphate mutase | 2,5-Diaminopyrimidine nucleoside triphosphate <=> 2,5-Diamino-6-(5'-triphosphoryl-3',4'-trihydroxy-2'-oxopentyl)- amino-4-oxopyrimidine | cytosol | 3.5.4.16 | SNOV_RS10090 | -
2-Amino-4-hydroxy-6-(erythro-1,2,3-trihydroxypropyl) dihydropteridine triphosphate hydrolase | 2,5-Diamino-6-(5'-triphosphoryl-3',4'-trihydroxy-2'-oxopentyl)- amino-4-oxopyrimidine => H2O + 7,8-Dihydroneopterin 3'-triphosphate | cytosol | 3.5.4.16 | SNOV_RS10090 | -
2-Amino-4-hydroxy-6-(erythro-1,2,3-trihydroxypropyl) dihydropteridine triphosphate phosphohydrolase (alkaline optimum) | 3 H2O + 7,8-Dihydroneopterin 3'-triphosphate => 3 Phosphate + 3 H+ + Dihydroneopterin | cytosol | 3.1.3.1 | SNOV_RS10560 and SNOV_RS10045 | -
2-amino-4-hydroxy-6-(D-erythro-1,2,3-trihydroxypropyl)-7,8-dihydropteridine glycolaldehyde-lyase | Dihydroneopterin <=> Glycolaldehyde + 6-hydroxymethyl dihydropterin | cytosol | 4.1.2.25 | SNOV_RS03740 | -
ATP:2-amino-4-hydroxy-6-hydroxymethyl-7,8-dihydropteridine 6'-pyrophosphotransferase | ATP + 6-hydroxymethyl dihydropterin <=> AMP + H+ + 2-Amino-4-hydroxy-6-hydroxymethyl-7-8-dihydropteridinediphosphate | cytosol | 2.7.6.3 | SNOV_RS03320 | -

Genes: SNOV_RS03315, SNOV_RS05070, SNOV_RS03740, SNOV_RS10090, SNOV_RS03320, SNOV_RS10560, SNOV_RS10045, SNOV_RS11405, SNOV_RS11400, SNOV_RS09085, SNOV_RS11395, SNOV_RS19525

Subsystem: Folate biosynthesis